One subsystem of SRR9222021.asm1 (Gibbons-Lab/2021_microbiome_course_data), a genome-scale metabolic model of an organism or community that the file does not name: 27 reactions and 11 genes.
The model file names no subsystems; reactions are grouped by the subsystem or pathway that their identifiers have in BiGG, VMH, KEGG or MetaCyc, so a group may be only a fragment of its pathway.

reaction | equation | compartment | EC | gene rule | PMID
3 hydroxyacyl CoA dehydratase  3 hydroxy  4Z  decenyl CoA | 3 Hydroxy 4Z decenoyl CoA <-> 2 trans 4 cis decadienoyl CoA + H2O | cytosol | - | k141_89_8 | -
Linoleoyl-CoA hydrolase (18:2(9Z,12Z)) | H2O + Linoleic coenzyme A -> CoA + H+ + Linoleic acid (all cis C18:2) n-6 | cytosol | 3.1.2.2 | - | -
Fatty acid  CoA ligase  tetradecenoate | ATP + CoA + Tetradecenoate (n-C14:1) -> AMP + Diphosphate + Tetradecenoyl-CoA (n-C14:1CoA) | cytosol | 6.2.1.3 | k141_4_31 or k141_4_57 or k141_67_46 or k141_67_8 or k141_91_46 | -
Fatty acid  CoA ligase  hexanoate | ATP + CoA + Hexanoate (n-C6:0) -> AMP + Hexanoyl-CoA (n-C6:0CoA) + Diphosphate | cytosol | - | k141_67_46 | -
Fatty acid  CoA ligase  heptanoate transport via vectoral Co A coupling | ATP [cytosol] + CoA [cytosol] + H+ [periplasm] + Heptanoate [periplasm] -> AMP [cytosol] + H+ [cytosol] + Heptanoyl-COA [cytosol] + Diphosphate [cytosol] | several | - | k141_4_25 or k141_67_46 | -
Acyl CoA dehydrogenase  heptanoyl CoA | FAD + Heptanoyl-COA + 2 H+ <-> FADH2 + Hep 2 enoyl CoA | cytosol | - | - | -
Fatty acid CoA thioesterase  heptanoate | H2O + Heptanoyl-COA -> CoA + H+ + Heptanoate | cytosol | - | - | -
Acyl-CoA synthetase (7:0) | ATP + CoA + Heptanoate -> AMP + Heptanoyl-COA + Diphosphate | cytosol | - | k141_67_46 or k141_67_8 | -
Fatty acid  CoA ligase  Phenyl pentanoate transport via vectoral Co A coupling | ATP [cytosol] + CoA [cytosol] + H+ [periplasm] + 5 phenylvaleric acid [periplasm] -> AMP [cytosol] + H+ [cytosol] + Diphosphate [cytosol] + Phenyl Pentanoyl CoA Phe C50CoA [cytosol] | several | - | k141_4_25 or k141_67_46 | -
Acyl CoA dehydrogenase  Phenylpentanoyl CoA | FAD + Phenyl Pentanoyl CoA Phe C50CoA + 2 H+ <-> FADH2 + Phenyl pent 2 enoyl CoA | cytosol | - | - | -
Fatty acid  CoA ligase  Phenyl hexanoate transport via vectoral Co A coupling | ATP [cytosol] + CoA [cytosol] + H+ [periplasm] + 6 Phenylhexanoic acid [periplasm] -> AMP [cytosol] + H+ [cytosol] + Phenyl Hexanoyl CoA Phe C160CoA [cytosol] + Diphosphate [cytosol] | several | - | k141_4_25 or k141_67_46 | -
Acyl CoA dehydrogenase  Phenylhexanoyl CoA | FAD + Phenyl Hexanoyl CoA Phe C160CoA + 2 H+ <-> FADH2 + Phenyl hexa 2 enoyl CoA | cytosol | - | - | -
Fatty acid  CoA ligase  Phenyl heptanoate transport via vectoral Co A coupling | ATP [cytosol] + CoA [cytosol] + H+ [periplasm] + 7 Phenylheptanoic acid [periplasm] -> AMP [cytosol] + H+ [cytosol] + Phenyl Heptanoyl CoA Phe C70CoA [cytosol] + Diphosphate [cytosol] | several | - | k141_4_25 or k141_67_46 | -
Acyl CoA dehydrogenase  Phenylheptanoyl CoA | FAD + Phenyl Heptanoyl CoA Phe C70CoA + 2 H+ <-> FADH2 + Phenyl hepta 2 enoyl CoA | cytosol | - | - | -
Fatty acid  CoA ligase  Phenyl octanoate transport via vectoral Co A coupling | ATP [cytosol] + CoA [cytosol] + H+ [periplasm] + 8 Phenyloctanoic acid [periplasm] -> AMP [cytosol] + H+ [cytosol] + Phenyl Octanoyl CoA Phe C80CoA [cytosol] + Diphosphate [cytosol] | several | - | k141_4_25 or k141_67_46 | -
Acyl CoA dehydrogenase  Phenyloctanoyl CoA | FAD + Phenyl Octanoyl CoA Phe C80CoA + 2 H+ <-> FADH2 + Phenyl octa 2 enoyl CoA | cytosol | - | - | -
FAO11 | ATP + 8 CoA + 6 FAD + 7 H2O + Hexadecenoate (n-C16:1) + 7 NAD+ -> 8 Acetyl-CoA + AMP + 6 FADH2 + 7 H+ + 7 NADH + Diphosphate | cytosol | - | - | -
Fatty acid synthase  n C140 | Dodecanoate (n-C12:0) + 3 H+ + Malonyl CoA + 2 NADPH -> CO2 + CoA + H2O + 2 NADP+ + Tetradecanoate (n-C14:0) | cytosol | 2.3.1.85 | k141_24_4 | -
Fatty acid oxidation (tetradecanoate) | ATP + 7 CoA + 6 FAD + 6 H2O + 6 NAD+ + Tetradecanoate (n-C14:0) -> 7 Acetyl-CoA + AMP + 6 FADH2 + 6 H+ + 6 NADH + Diphosphate | cytosol | - | - | -
3 hydroxyacyl CoA dehydrogenase  3 oxo  4Z  decenyl CoA | 3 Hydroxy 4Z decenoyl CoA + NAD+ -> 3 oxo 4Z decenoyl CoA + H+ + NADH | cytosol | - | - | -
Long-Chain-Fatty-Acid Coenzyme A Ligase | ATP + CoA + Dodecanoate (n-C12:0) -> AMP + Dodecanoyl-CoA (n-C12:0CoA) + Diphosphate | cytosol | - | k141_4_31 or k141_4_57 or k141_67_46 or k141_67_8 or k141_91_46 | -
Palmitoyl Coenzyme A Hydrolase | H2O + Vaccenyl coenzyme A -> CoA + H+ + Vaccenic acid | cytosol | - | - | -
Malonyl-CoA Decarboxylase cytoplasmic | H+ + Malonyl CoA -> Acetyl-CoA + CO2 | cytosol | 4.1.1.9 | k141_128_34 and k141_44_25 and k141_79_44 | -
Fatty acid CoA thioesterase  pentanoate | H2O + Pentanoyl-CoA -> CoA + H+ + Pentanoate | cytosol | - | - | -
Fatty acid  CoA ligase  pentanoate | ATP + CoA + Pentanoate -> AMP + Diphosphate + Pentanoyl-CoA | cytosol | - | k141_67_46 | -
Fatty acid CoA thioesterase  nonanoate | H2O + Nonanoyl CoA -> CoA + H+ + Nonanoate | cytosol | - | - | -
Fatty acid  CoA ligase  nonanoic acid | ATP + CoA + Nonanoate -> AMP + Nonanoyl CoA + Diphosphate | cytosol | - | k141_67_46 | -

Genes: k141_89_8, k141_4_31, k141_4_57, k141_67_46, k141_67_8, k141_91_46, k141_4_25, k141_24_4, k141_128_34, k141_44_25, k141_79_44

Subsystem: Fatty Acid Metabolism